One subsystem of AGORA2 Escherichia coli 2735000, a genome-scale metabolic model of Escherichia coli 2735000, version 2.01: 16 reactions and 30 genes.

reaction | equation | compartment | EC | gene rule | PMID
ADP:alpha-D-aldose-1-phosphate adenylyltransferase | ADP + beta-L-Aldose 1-phosphate <=> ADP-aldose + phosphate | cytosol | - | WP_001090347.1 | -
Amide hydrolase | Amide + H2O <=> R total + Ammonium | cytosol | - | EC2735000_RS22385 or WP_001295506.1 | -
cyclic 2,3-diphosphoglycerate synthase | 2,3-bisphosphonato-D-glycerate(5-) + ATP + H+ <=> ADP + Cyclic 2,3-bisphospho-D-glycerate + phosphate | cytosol | - | EC2735000_RS14905 or WP_001219242.1 | -
D-Glyceraldehyde 3-phosphate phosphatase | L-arginine + Glyceraldehyde 3-phosphate <=> H+ + L-N2-(2-Carboxyethyl)arginine + phosphate | cytosol | - | EC2735000_RS18275 or WP_000357259.1 | -
Carboxylic Acid Dissociation | CO2 + H2O <=> H+ + Bicarbonate | cytosol | 4.2.1.1 | (WP_000658650.1 or EC2735000_RS01660 or EC2735000_RS00625) or WP_001765645.1 | -
Peptidylproline Cis-Trans-Isomerase | Peptidylproline-(Omega=0) <=> Peptidylproline-(Omega=180) | cytosol | 5.2.1.8 | WP_001723181.1 or WP_000861334.1 | -
Aminoacyl-tRNA Aminoacylhydrolase | N-Substituted-Aminoacyl-tRNA + H2O => N-Substituted-Amino-Acid + tRNA | cytosol | 3.1.1.29 | EC2735000_RS21445 | -
S-Adenosyl-L-Methionine:2- (3-Carboxy-3-Aminopropyl)-L-Histidine Methyltransferase | Peptide-2-[3-Carboxy-3-(Methylammonio)Propyl]-L-Histidine + S-Adenosyl-L-homocysteine + H+ <=> Peptide-2-(3-Carboxy-3-Aminopropyl)-L-Histidine + S-Adenosyl-L-methionine | cytosol | 2.1.1.98 | WP_000068701.1 | -
alcohol:NAD+ oxidoreductase | 2-Hydroxymethylnaphthalene + NAD+ <=> 2-Naphthaldehyde + H+ + NADH | cytosol | - | WP_001349988.1 or EC2735000_RS24060 or EC2735000_RS01590 or EC2735000_RS08330 or EC2735000_RS20215 or WP_000737340.1 or EC2735000_RS07125 | -
alcohol:NAD+ oxidoreductase | 1-Hydroxymethylnaphthalene + NAD+ <=> 1-Naphthaldehyde + H+ + NADH | cytosol | - | EC2735000_RS08330 or EC2735000_RS24060 or EC2735000_RS01590 or WP_001349988.1 or WP_000737340.1 or EC2735000_RS07125 or EC2735000_RS20215 | -
Orthophosphoric-monoester phosphohydrolase (alkaline optimum) | H2O + Phosphate monoester <=> H+ + alcohol + phosphate | cytosol | - | WP_000114234.1 | -
NAD+:peptide-diphthamide N-(ADP-D-ribosyl)transferase | NAD+ + Peptide diphthamide <=> H+ + Nicotinamide + Peptide N-(ADP-D-ribosyl)diphthamide | cytosol | - | EC2735000_RS24555 or WP_000477808.1 | -
primary_alcohol:NAD+ oxidoreductase | Primary alcohol + NAD+ <=> Aldehyde + H+ + NADH | cytosol | - | WP_001349988.1 or EC2735000_RS24060 or EC2735000_RS08330 or EC2735000_RS01590 or EC2735000_RS20215 or EC2735000_RS07125 or WP_000737340.1 | -
[Acetyl-CoA carboxylase] phosphate phosphohydrolase | [Acetyl-CoA carboxylase] phosphate + H2O <=> [Acetyl-CoA carboxylase] + H+ + phosphate | cytosol | - | WP_000057871.1 or WP_000482901.1 | -
Peroxidase (Multiple Substrates) | Hydrogen peroxide + methanol => formaldehyde + 2 H2O | cytosol | 1.11.1.21, 1.11.1.6, 1.11.1.7 | (EC2735000_RS22310 or EC2735000_RS09630) or (WP_001199464.1 or EC2735000_RS22310) | -
Secondary_alcohol:NAD+ oxidoreductase | Secondary alcohol + NAD+ <=> H+ + Ketone + NADH | cytosol | - | EC2735000_RS20215 or EC2735000_RS07125 or WP_000737340.1 or WP_001349988.1 or EC2735000_RS01590 or EC2735000_RS24060 or EC2735000_RS08330 | -

Genes: WP_001090347.1, EC2735000_RS22385, WP_001295506.1, EC2735000_RS14905, WP_001219242.1, EC2735000_RS18275, WP_000357259.1, WP_000658650.1, EC2735000_RS01660, EC2735000_RS00625, WP_001765645.1, WP_001723181.1, WP_000861334.1, EC2735000_RS21445, WP_000068701.1, WP_001349988.1, EC2735000_RS24060, EC2735000_RS01590, EC2735000_RS08330, EC2735000_RS20215, WP_000737340.1, EC2735000_RS07125, WP_000114234.1, EC2735000_RS24555, WP_000477808.1, WP_000057871.1, WP_000482901.1, EC2735000_RS22310, EC2735000_RS09630, WP_001199464.1

Subsystem: Miscellaneous